EMBL GEMs Erythrobacter litoralis DSM 8509: Amino Acid Metabolism
Organism: Erythrobacter litoralis DSM 8509
4 reactions and 5 genes.
The model file names no subsystems; reactions are grouped by the subsystem or pathway that their identifiers have in BiGG, VMH, KEGG or MetaCyc, so a group may be only a fragment of its pathway.

reaction | equation | compartment | EC | gene rule | PMID
ALAD_L: L-alanine dehydrogenase | L-Alanine + H2O + NAD+ => H+ + NADH + Ammonium + Pyruvate | cytosol | 1.4.1.1 | WP_034904212.1 | -
CSPMDDH: Carboxyspermidine dehydrogenase | L-Aspartate 4-semialdehyde + H+ + NADPH + Putrescine => H2O + NADP+ + Carboxyspermidine | cytosol | 1.5.1.43 | WP_034901011.1 | -
CSPMDDC: Carboxynorspermidine decarboxylase | H+ + Carboxyspermidine => CO2 + Spermidine | cytosol | 4.1.1.96 | WP_034901013.1 | -
ORNTAC: Ornithine transacetylase | N2-Acetyl-L-ornithine + L-Glutamate <=> N-Acetyl-L-glutamate + Ornithine | cytosol | 2.3.1.35 | WP_034901134.1 or WP_034902520.1 | -